Cardiolipin Biosynthesis CL(20:0/20:1(11Z)/20:1(11Z)/20:4(8Z,11Z,14Z,17Z)) (SMP0099943, PW100966)

Organism: Drosophila melanogaster
Category: Metabolite Pathway / Metabolic

Summary:
Cardiolipin (CL) is an important component of the inner mitochondrial membrane where it constitutes about 20% of the total lipid composition. It is essential for the optimal function of numerous enzymes that are involved in mitochondrial energy metabolism (Wikipedia). Cardiolipin biosynthesis occurs mainly in the mitochondria, but there also exists an alternative synthesis route for CDP-diacylglycerol that takes place in the endoplasmic reticulum. This second route may supplement this pathway. All membrane-localized enzymes are coloured dark green in the image. First, dihydroxyacetone phosphate (or glycerone phosphate) from glycolysis is used by the cytosolic enzyme glycerol-3-phosphate dehydrogenase [NAD(+)] to synthesize sn-glycerol 3-phosphate. Second, the mitochondrial outer membrane enzyme glycerol-3-phosphate acyltransferase esterifies an acyl-group to the sn-1 position of sn-glycerol 3-phosphate to form 1-acyl-sn-glycerol 3-phosphate (lysophosphatidic acid or LPA). Third, the enzyme 1-acyl-sn-glycerol-3-phosphate acyltransferase converts LPA into phosphatidic acid (PA or 1,2-diacyl-sn-glycerol 3-phosphate) by esterifying an acyl-group to the sn-2 position of the glycerol backbone. PA is then transferred to the inner mitochondrial membrane to continue cardiolipin synthesis. Fourth, magnesium-dependent phosphatidate cytidylyltransferase catalyzes the conversion of PA into CDP-diacylglycerol. Fifth, CDP-diacylglycerol--glycerol-3-phosphate 3-phosphatidyltransferase synthesizes phosphatidylglycerophosphate (PGP). Sixth, phosphatidylglycerophosphatase and protein-tyrosine phosphatase dephosphorylates PGP to form phosphatidylglycerol (PG). Last, cardiolipin synthase catalyzes the synthesis of cardiolipin by transferring a phosphatidyl group from a second CDP-diacylglycerol to PG. It requires a divalent metal cation cofactor.

Steps:
1. NADH + Dihydroxyacetone phosphate + Hydrogen Ion => NAD + Glycerol 3-phosphate; enzyme: Glycerol-3-phosphate dehydrogenase [NAD(+)], cytoplasmic (Gpdh)
2. Eicosanoyl-CoA + Glycerol 3-phosphate => Coenzyme A + LPA(20:0/0:0); enzyme: BcDNA.GH07066 (mino)
3. LPA(20:0/0:0) + Gondoyl-CoA => Coenzyme A + PA(20:0/20:1(11Z)); enzyme: 1-acyl-sn-glycerol-3-phosphate acyltransferase (Agpat1)
4. Transport: PA(20:0/20:1(11Z)) [Mitochondrial Outer Membrane] => PA(20:0/20:1(11Z)) [Mitochondrial Inner Membrane]
5. PA(20:0/20:1(11Z)) + Cytidine triphosphate => CDP-DG(20:0/20:1(11Z)) + Pyrophosphate; enzyme: Phosphatidate cytidylyltransferase (CdsA-RA); EC 2.7.7.41
6. CDP-DG(20:0/20:1(11Z)) + Glycerol 3-phosphate => Cytidine monophosphate + PGP(20:0/20:1(11Z)); enzyme: CDP-diacylglycerol--glycerol-3-phosphate 3-phosphatidyltransferase (PL D); EC 2.7.8.5
7. Water + PGP(20:0/20:1(11Z)) => PG(20:0/20:1(11Z)) + Phosphate; enzyme: Phosphatidylglycerophosphatase and protein-tyrosine phosphatase 1 (PTPMT1)
8. CDP-DG(20:1(11Z)/20:4(8Z,11Z,14Z,17Z)) + PG(20:0/20:1(11Z)) => Cytidine monophosphate + CL(20:0/20:1(11Z)/20:1(11Z)/20:4(8Z,11Z,14Z,17Z)); enzyme: Probable cardiolipin synthase (CMP-forming) (CLS)

Linked pathways:
Glycolysis via Dihydroxyacetone phosphate

Proteins:
Phosphatidate cytidylyltransferase (CdsA-RA, B6IDT4); BcDNA.GH07066 (mino, Q9Y137); 1-acyl-sn-glycerol-3-phosphate acyltransferase (Agpat1, Q9VYJ4); Glycerol-3-phosphate dehydrogenase [NAD(+)], cytoplasmic (Gpdh, Q9VML0); CDP-diacylglycerol--glycerol-3-phosphate 3-phosphatidyltransferase (PL D, Q9VE36); Phosphatidylglycerophosphatase and protein-tyrosine phosphatase 1 (PTPMT1, Q9VCI6); Probable cardiolipin synthase (CMP-forming) (CLS, Q9VBN4)

Metabolites:
CDP-DG(20:0/20:1(11Z)); CDP-DG(20:1(11Z)/20:4(8Z,11Z,14Z,17Z)); CL(20:0/20:1(11Z)/20:1(11Z)/20:4(8Z,11Z,14Z,17Z)); Coenzyme A; Cytidine monophosphate; Cytidine triphosphate; Dihydroxyacetone phosphate; Eicosanoyl-CoA; Glycerol 3-phosphate; Gondoyl-CoA; Hydrogen Ion; LPA(20:0/0:0); NAD; NADH; PA(20:0/20:1(11Z)); PG(20:0/20:1(11Z)); PGP(20:0/20:1(11Z)); Phosphate; Pyrophosphate; Water

References:
PMID 21676256, PMID 22409430, PMID 21985965, PMID 10731132, PMID 12537568, PMID 12537572